Reactions with no subsystem in Treponema primitia (strain ATCC BAA-887 / DSM 12427 / ZAS-2) (part 3 of 4)
Subsystem of Path2Models BMID000000140242, a genome-scale metabolic model of Treponema primitia (strain ATCC BAA-887 / DSM 12427 / ZAS-2). It holds 666 reactions and 420 genes.

reaction | equation | compartment | EC | gene rule | PMID
MNXR64035_i | H(+) + a cis-delta9-3-oxo-C28:1-[acp] + NADPH <=> a cis-delta9-3-hydroxyC28:1-[acp] + NADP(+) | intracellular | 1.1.1.100 | - | -
MNXR64079_i | H(+) + a cis,cis-delta17,29-3-oxo-C48:2-[acp] + NADPH <=> a cis,cis-delta17,29-3-hydroxyC48:2-[acp] + NADP(+) | intracellular | 1.1.1.100 | MetaCyc_GH5L_2729_MONOMER or MetaCyc_GH5L_3322_MONOMER | -
MNXR8594_i: L-aspartate:NADP+ oxidoreductase (deaminating) | H2O + L-aspartate(1-) + NADP(+) <=> H(+) + NH4(+) + oxaloacetate + NADPH | intracellular | 1.4.1.21 | MetaCyc_GH5L_3054_MONOMER | -
MNXR24226_i | H(+) + NH4(+) <=> NH4(+) | intracellular | - | - | -
MNXR62931_i | H(+) + 2-iminoacetate + H2O <=> NH4(+) + glyoxylate | intracellular | 1.4.3.19 | - | -
MNXR22522_i | 2 H2O + acetyl-CoA(4-) <=> 5 H(+) + CoA + glyoxylate | intracellular | - | - | -
MNXR37222_i | 4 H(+) + H2O + 4 porphobilinogen(1-) <=> 4 H(+) + 4 NH4(+) + hydroxymethylbilane | intracellular | 2.5.1.61 | MetaCyc_GH5L_17_MONOMER | -
MNXR32575_i | H2O + uroporphyrinogen III(8-) <=> hydroxymethylbilane | intracellular | 4.2.1.75 | MetaCyc_GH5L_16_MONOMER | -
MNXR57681_i | pyrazinecarboxamide + H2O <=> pyrazine-2-carboxylate + NH4(+) | intracellular | 3.5.1.-, 3.5.1.19 | MetaCyc_GH5L_634_MONOMER | -
MNXR20228_i | oxaloacetate + a [citrate-lyase] (acetyl form) <=> a [citrate-lyase] (citryl form) | intracellular | 4.1.3.34 | MetaCyc_GH5L_801_MONOMER or MetaCyc_GH5L_802_MONOMER or MetaCyc_GH5L_2720_MONOMER or MetaCyc_GH5L_2721_MONOMER | -
MNXR20229_i | citrate + a [citrate-lyase] (acetyl form) <=> a [citrate-lyase] (citryl form) + acetate | intracellular | 2.8.3.10 | MetaCyc_GH5L_800_MONOMER or MetaCyc_GH5L_801_MONOMER or MetaCyc_GH5L_802_MONOMER or MetaCyc_GH5L_2719_MONOMER or MetaCyc_GH5L_2720_MONOMER or MetaCyc_GH5L_2721_MONOMER | -
MNXR15376_i: O3-Acetyl-L-serine acetate-lyase (adding hydrogen sulfide) | 2 H(+) + acetate + L-selenocysteine zwitterion <=> H(+) + O-acetyl-L-serine zwitterion + hydrogen selenide | intracellular | 2.5.1.47 | MetaCyc_GH5L_393_MONOMER or MetaCyc_GH5L_430_MONOMER | -
MNXR20227_i | 6 H2O + a [citrate-lyase] (acetyl form) <=> 6 acetate + a [citrate-lyase] (thiol form) | intracellular | 3.1.2.16 | - | -
MNXR19391_i | S-acetylphosphopantotheine(2-) + a [citrate-lyase] (thiol form) <=> D-pantetheine 4'-phosphate + a [citrate-lyase] (acetyl form) | intracellular | 2.3.1.49 | - | -
MNXR20224_i | acetate + ATP + a [citrate-lyase] (thiol form) <=> diphosphate(3-) + AMP + a [citrate-lyase] (acetyl form) | intracellular | 6.2.1.22 | MetaCyc_GH5L_2718_MONOMER | -
MNXR26520_i: Acid:CoA ligase (AMP-forming) | diphosphate(3-) + AMP + acyl-CoA <=> CoA + ATP + fatty acid anion | intracellular | 6.2.1.2 | MetaCyc_GH5L_117_MONOMER or MetaCyc_GH5L_2239_MONOMER | -
MNXR6741_i: Acyl phosphate phosphohydrolase | H(+) + fatty acid anion + phosphate <=> acyl monophosphate + H2O | intracellular | 3.6.1.7 | MetaCyc_GH5L_3247_MONOMER | -
MNXR54743_i: N-Acyl-D-aspartate amidohydrolase | H2O + N-acyl-D-aspartic acid <=> fatty acid anion + D-aspartate(1-) | intracellular | 3.5.1.83 | MetaCyc_GH5L_1571_MONOMER | -
MNXR59173_i: Carboxylic-ester hydrolase | H(+) + fatty acid anion + a primary alcohol <=> carboxylic ester + H2O | intracellular | 3.1.1.1 | MetaCyc_GH5L_1162_MONOMER or MetaCyc_GH5L_2442_MONOMER | -
MNXR59385_i: 1,2-Diacyl-sn-glycerol acylhydrolase | H2O + 1,2-diacyl-sn-glycerol <=> H(+) + 2-acylglycerol + fatty acid anion | intracellular | 3.1.1.-, 3.1.1.3 | - | -
MNXR63184_i | 2-acylglycerol <=> a monoacylglycerol | intracellular | - | - | -
MNXR7062_i: N-Acyl-D-amino acid amidohydrolase | H2O + a N-acyl-D-amino acid <=> fatty acid anion + a D-amino acid | intracellular | 3.5.1.81 | MetaCyc_GH5L_2255_MONOMER | -
MNXR61872_i | H2O + an N-acylated aliphatic-L-amino acid <=> fatty acid anion + an aliphatic L-amino acid | intracellular | 3.5.1.14 | MetaCyc_GH5L_1738_MONOMER | -
RXN66-480 | phytenate: C20H37O2 + ATP + CoA <=> phytenoyl-CoA: C41H68N7O17P3S + AMP + diphosphate(3-) | intracellular | - | MetaCyc_GH5L_2830_MONOMER | -
MNXR64149_i | diphosphate(3-) + AMP + a straight chain 2,3,4-saturated fatty acyl CoA <=> CoA + ATP + a straight chain 2,3,4-saturated fatty acid | intracellular | 6.2.1.- | MetaCyc_GH5L_2830_MONOMER | -
MNXR62383_i | Geranylgeranyl diphosphate + 3 Isopentenyl diphosphate <=> 3 diphosphate(3-) + all-trans-Heptaprenyl diphosphate | intracellular | 2.5.1.- | MetaCyc_GH5L_3021_MONOMER | -
MNXR2010_i | diphosphate(3-) + AMP + oleoyl-CoA(4-) <=> CoA + ATP + oleate | intracellular | 6.2.1.3 | MetaCyc_GH5L_2830_MONOMER | -
MNXR22988_i | diphosphate(3-) + AMP + acyl-CoA <=> CoA + ATP + oleate | intracellular | 6.2.1.3 | MetaCyc_GH5L_2830_MONOMER | -
MNXR22237_i | H2O + an all-trans-retinyl ester <=> oleate + all-trans-retinol | intracellular | 3.1.1.1 | MetaCyc_GH5L_1162_MONOMER or MetaCyc_GH5L_2442_MONOMER | -
MNXR62631_i | H2O + a dietary all-trans-retinyl ester <=> oleate + all-trans-retinol | intracellular | 3.1.1.3 | MetaCyc_GH5L_3422_MONOMER | -
MNXR2041_i | diphosphate(3-) + AMP + octanoyl-CoA(4-) <=> CoA + ATP + octanoate | intracellular | 6.2.1.2, 6.2.1.3 | MetaCyc_GH5L_2830_MONOMER | -
MNXR55353_i | diphosphate(3-) + (Z)-15-tetracosenoyl-CoA + AMP <=> CoA + ATP + nervonate | intracellular | 6.2.1.3 | MetaCyc_GH5L_2830_MONOMER | -
MNXR64141_i | diphosphate(3-) + AMP + a 3-methyl-branched 2,3,4-saturated fatty acyl-CoA <=> CoA + ATP + a 3-methyl-branched 2,3,4-saturated fatty acid | intracellular | 6.2.1.- | MetaCyc_GH5L_2830_MONOMER | -
MNXR2015_i | diphosphate(3-) + AMP + linoleoyl-CoA(4-) <=> CoA + linoleate + ATP | intracellular | 6.2.1.3 | MetaCyc_GH5L_2830_MONOMER | -
RXN66-483 | a 2-methyl branched 2,3,4-saturated fatty acid: + CoA + ATP <=> a 2-methyl branched 2,3,4-saturated fatty acyl-CoA: + diphosphate(3-) + AMP | intracellular | - | MetaCyc_GH5L_2830_MONOMER | -
MNXR1994_i | caprate + CoA + ATP <=> diphosphate(3-) + AMP + decanoyl-CoA | intracellular | 6.2.1.3 | MetaCyc_GH5L_2830_MONOMER | -
MNXR62726_i | diphosphate(3-) + AMP + eicosapentaenoyl-CoA <=> CoA + all-cis-5,8,11,14,17-icosapentaenoate + ATP | intracellular | 6.2.1.3 | MetaCyc_GH5L_2830_MONOMER | -
MNXR55347_i | diphosphate(3-) + AMP + α-linolenoyl-CoA <=> CoA + ATP + alpha-linolenate | intracellular | 6.2.1.3 | MetaCyc_GH5L_2830_MONOMER | -
MNXR59141_i: Deoxynucleoside triphosphate:DNA deoxynucleotidyltransferase | 2'-deoxyribonucleoside triphosphate + DNA <=> diphosphate(3-) + DNA | intracellular | 2.7.7.31, 2.7.7.49, 2.7.7.7 | MetaCyc_GH5L_2028_MONOMER or MetaCyc_GH5L_3084_MONOMER or MetaCyc_GH5L_3085_MONOMER or MetaCyc_GH5L_3_MONOMER or MetaCyc_GH5L_223_MONOMER or MetaCyc_GH5L_276_MONOMER or MetaCyc_GH5L_327_MONOMER or MetaCyc_GH5L_510_MONOMER or MetaCyc_GH5L_826_MONOMER or MetaCyc_GH5L_1044_MONOMER or MetaCyc_GH5L_1993_MONOMER or MetaCyc_GH5L_2027_MONOMER or MetaCyc_GH5L_3298_MONOMER or MetaCyc_GH5L_3523_MONOMER | -
MNXR36856_i | ATP + DNA <=> ADP + a double stranded DNA with 5'-terminal phosphate + phosphate | intracellular | 3.1.21.3 | MetaCyc_GH5L_3170_MONOMER or MetaCyc_GH5L_1350_MONOMER | -
MNXR61646_i | H2O + DNA <=> a double stranded DNA with 5'-terminal phosphate | intracellular | 3.1.21.4, 3.1.21.5 | MetaCyc_GH5L_3326_MONOMER | -
MNXR36846_i | DNA <=> DNA + a nucleoside monophosphate | intracellular | 3.1.11.2 | MetaCyc_GH5L_1281_MONOMER | -
MNXR61637_i | H2O + single-stranded DNA <=> a single-stranded oligodeoxyribonucleotide + a nucleoside monophosphate | intracellular | 3.1.11.6 | MetaCyc_GH5L_1614_MONOMER or MetaCyc_GH5L_1615_MONOMER | -
MNXR36394_i: 5'-ribonucleotide phosphohydrolase | H2O + a nucleoside monophosphate <=> ribonucleoside + phosphate | intracellular | 3.1.3.31, 3.1.3.5 | MetaCyc_GH5L_3149_MONOMER or MetaCyc_GH5L_1291_MONOMER | -
MNXR36946_i | H2O + ribonucleoside triphosphate <=> H(+) + diphosphate(3-) + a nucleoside monophosphate | intracellular | 3.6.1.19 | MetaCyc_GH5L_2412_MONOMER | -
MNXR61655_i | H2O + a RNA-DNA hybrid <=> DNA + a nucleoside monophosphate | intracellular | 3.1.26.4 | MetaCyc_GH5L_1286_MONOMER or MetaCyc_GH5L_3378_MONOMER | -
MNXR38001_i | a tRNA precursor with a 5' extension and a short 3' extension <=> a tRNA precursor with a 5' extension + a nucleoside monophosphate | intracellular | 3.1.13.5 | - | -
MNXR24308_i | a tRNA precursor with a 5' extension <=> a single-stranded RNA + an uncharged tRNA | intracellular | 3.1.26.5 | MetaCyc_GH5L_3467_MONOMER | -
MNXR19665_i | a tRNA precursor with a 5' extension and a short 3' extension <=> a single-stranded RNA + a tRNA precursor with a short 3' extension | intracellular | 3.1.26.5 | MetaCyc_GH5L_3467_MONOMER | -
MNXR19663_i | RNase III mRNA processing substrate <=> RNase III processing product mRNA + 2 a single-stranded RNA | intracellular | 3.1.26.3 | MetaCyc_GH5L_1400_MONOMER | -
MNXR38002_i | a tRNA precursor with a short 3' extension <=> an uncharged tRNA + a nucleoside monophosphate | intracellular | 3.1.13.5 | - | -
MNXR38000_i | ribonucleoside diphosphate + an uncharged tRNA <=> a tRNA precursor with a short 3' extension + phosphate | intracellular | 2.7.7.56 | - | -
MNXR37944_i | a tRNA precursor with a 5' extension and a long 3' trailer <=> a tRNA precursor with a 5' extension + a nucleoside monophosphate | intracellular | 3.1.13.1 | MetaCyc_GH5L_1130_MONOMER | -
MNXR37999_i | ribonucleoside diphosphate + a tRNA precursor with a 5' extension <=> a tRNA precursor with a 5' extension and a short 3' extension + phosphate | intracellular | 2.7.7.56 | - | -
MNXR24313_i | a polycistronic tRNA precursor <=> a tRNA precursor with a 5' extension and a short 3' extension + a polycistronic tRNA precursor | intracellular | 3.1.26.12 | - | -
MNXR37998_i | a tRNA precursor with a 5' extension and a long 3' trailer <=> a tRNA precursor with a 5' extension and a short 3' extension + a nucleoside monophosphate | intracellular | 3.1.13.1 | MetaCyc_GH5L_1130_MONOMER | -
MNXR38004_i | a nucleoside monophosphate <=> mutated tRNA | intracellular | 3.1.13.1 | MetaCyc_GH5L_1130_MONOMER | -
MNXR36848_i | a nucleoside monophosphate <=> RNase II degradation substrate mRNA | intracellular | 3.1.13.1 | MetaCyc_GH5L_1130_MONOMER | -
MNXR24306_i | a polycistronic tRNA precursor <=> a polycistronic tRNA precursor + a tRNA precursor with a 5' extension and a long 3' trailer | intracellular | 3.1.26.12 | - | -
MNXR61647_i | H2O + DNA <=> a 5'-phospho terminated DNA + a 3'-hydroxy terminated DNA | intracellular | 3.1.21.7 | MetaCyc_GH5L_440_MONOMER | -
MNXR63196_i | 2 H(+) + diphosphate(3-) + AMP + a [tRNAIle2]-2-lysidine34 <=> a [tRNAIle2]-cytidine34 + ATP + L-lysinium(1+) | intracellular | 6.3.4.19 | MetaCyc_GH5L_2802_MONOMER | -
MNXR62670_i | 2 H(+) + 3-oxocholest-4-en-26-oate + CoA + ATP <=> diphosphate(3-) + AMP + 3-oxocholest-4-en-26-oyl-CoA | intracellular | 6.2.1.3 | MetaCyc_GH5L_2830_MONOMER | -
MNXR22341_i | diphosphate(3-) + AMP + 3-[(3aS,4S,7aS)-7a-methyl-1,5-dioxo-octahydro-1H-inden-4-yl]propanoyl-CoA <=> CoA + ATP + 9,17-dioxo-1,2,3,4,10,19-hexanorandrostan-5-oate | intracellular | 6.2.1.3 | MetaCyc_GH5L_2830_MONOMER | -
RXN66-484 | pristanate + CoA + ATP <=> pristanoyl-CoA + diphosphate(3-) + AMP | intracellular | - | MetaCyc_GH5L_2830_MONOMER | -
MNXR63935_i | Dimethylallyl diphosphate + polynucleotide <=> diphosphate(3-) + a tRNA containing N6-dimethylallyladenosine | intracellular | 2.5.1.75 | MetaCyc_GH5L_1552_MONOMER | -
MNXR64146_i | diphosphate(3-) + AMP + a (R)-2-hydroxy straight chain 2,3,4-saturated fatty acyl CoA <=> CoA + ATP + a (R)-2-hydroxy straight chain 2,3,4-saturated fatty acid | intracellular | 6.2.1.- | - | -
MNXR63945_i | H(+) + diphosphate(3-) + GTP <=> H(+) + guanosine 3'-diphosphate 5'-triphosphate + H2O | intracellular | 3.1.7.2 | MetaCyc_GH5L_2518_MONOMER | -
MNXR63932_i | H(+) + a 1,2-diacylglycerol-3-phosphate + CTP(3-) <=> diphosphate(3-) + a CDP-2,3,4-saturated-diacylglycerol | intracellular | 2.7.7.41 | MetaCyc_GH5L_192_MONOMER or MetaCyc_GH5L_1414_MONOMER | -
MNXR61616_i | 2 H(+) + a citrate lyase apo-[acyl-carrier protein] + 2'-(5''-triphosphoribosyl)-3'-dephospho-CoA <=> diphosphate(3-) + a citrate lyase holo-[acyl-carrier protein] | intracellular | 2.7.7.61 | - | -
MNXR20176_i | a biotinylated [BCCP monomer] + diphosphate(3-) + AMP <=> a [biotin-carboxyl-carrier protein monomer] + ATP + biotin | intracellular | 6.3.4.15 | MetaCyc_GH5L_1062_MONOMER | -
MNXR62071_i | ATP + messenger RNA <=> diphosphate(3-) + messenger RNA | intracellular | 2.7.7.19 | MetaCyc_GH5L_2298_MONOMER | -
MNXR20784_i | H(+) + canavaninosuccinate + diphosphate(3-) + AMP <=> O-ureidohomoserine + ATP + L-aspartate(1-) | intracellular | 6.3.4.5 | MetaCyc_GH5L_767_MONOMER | -
MNXR23556_i | carbamoyl phosphate(2-) + L-canaline <=> O-ureidohomoserine + phosphate | intracellular | 2.1.3.- | MetaCyc_GH5L_2554_MONOMER | -
MNXR36924_i | an L-amino acid + L-aspartate(1-) <=> a dipetide with aspartate at N-terminal + H2O | intracellular | 3.4.13.21 | MetaCyc_GH5L_2256_MONOMER | -
MNXR37284_i | ATP + ribonucleotide <=> diphosphate(3-) + AMP + ribonucleotide | intracellular | 6.5.1.3 | MetaCyc_GH5L_1602_MONOMER | -
MNXR14612_i | diphosphate(3-) + RNA <=> RNA + ribonucleoside triphosphate | intracellular | 2.7.7.48, 2.7.7.6 | MetaCyc_GH5L_35_MONOMER or MetaCyc_GH5L_3093_MONOMER or MetaCyc_GH5L_2521_MONOMER or MetaCyc_GH5L_3061_MONOMER or MetaCyc_GH5L_3062_MONOMER | -
MNXR17217_i | RNA + ribonucleoside diphosphate <=> RNA + phosphate | intracellular | 2.7.7.56, 2.7.7.8 | MetaCyc_GH5L_2274_MONOMER | -
MNXR61660_i | RNA + H2O <=> a 3' phosphooligonucleotide + nucleoside 3'-phosphate | intracellular | 3.1.27.1, 3.1.27.5 | MetaCyc_GH5L_1130_MONOMER | -
MNXR56468_i: Nucleoside-2',3'-cyclic-phosphate 3'-nucleotidohydrolase | H2O + a nucleoside 2',3'-cyclic phosphate <=> H(+) + nucleoside 3'-phosphate | intracellular | 3.1.4.16 | MetaCyc_GH5L_598_MONOMER or MetaCyc_GH5L_2293_MONOMER | -
MNXR7456_i: 2'-Deoxyribonucleoside triphosphate:oxydized-thioredoxin 2'-oxidoreductase | thioredoxin + ribonucleoside triphosphate <=> thioredoxin disulfide + H2O + 2'-deoxyribonucleoside triphosphate | intracellular | 1.17.4.2 | MetaCyc_GH5L_3462_MONOMER | -
MNXR7457_i: 2'-Deoxyribonucleoside diphosphate:oxidized-thioredoxin 2'-oxidoreductase | thioredoxin + ribonucleoside diphosphate <=> thioredoxin disulfide + H2O + 2'-deoxyribonucleoside diphosphate | intracellular | 1.17.4.1 | MetaCyc_GH5L_929_MONOMER | -
MNXR63926_i | thioredoxin + alkyl hydroperoxide <=> thioredoxin disulfide + H2O + a primary alcohol | intracellular | 1.11.1.15 | MetaCyc_GH5L_2946_MONOMER or MetaCyc_GH5L_812_MONOMER | -
MNXR56440_i: phosphate-monoester phosphohydrolase | a primary alcohol + phosphate <=> phosphate monoester (0) + H2O | intracellular | 3.1.3.1, 3.1.3.2 | MetaCyc_GH5L_2681_MONOMER | -
MNXR56524_i: alpha-L-fucoside fucohydrolase | H2O + alpha-L-fucoside <=> L-fucose + a primary alcohol | intracellular | 3.2.1.51 | MetaCyc_GH5L_2246_MONOMER | -
MNXR61450_i | [protein]-disulfide + H2O + a primary alcohol <=> alkyl hydroperoxide + 2 peptidyl-cysteine | intracellular | 1.11.1.15 | MetaCyc_GH5L_812_MONOMER | -
MNXR61487_i | a DNA containing 6-O-methylguanine + peptidyl-cysteine <=> DNA (without 6-O-methylguanine) + a protein-S-methyl-L-cysteine | intracellular | 2.1.1.63 | MetaCyc_GH5L_714_MONOMER or MetaCyc_GH5L_1767_MONOMER or MetaCyc_GH5L_1769_MONOMER | -
MNXR61891_i | acceptor beta-D-glucuronoside + H2O <=> a primary alcohol + D-glucuronate | intracellular | 3.2.1.31 | - | -
MNXR59196_i: Glycerophosphodiester glycerophosphohydrolase | H2O + glycerol 1-phosphodiester <=> H(+) + sn-glycerol 3-phosphate(2-) + a primary alcohol | intracellular | 3.1.4.46 | MetaCyc_GH5L_792_MONOMER | -
MNXR63856_i | sn-glycerol 1-phosphate(2-) + a diacylglycerol prolipoprotein <=> a prolipoprotein + sn-glycerol 3-phosphate(2-) | intracellular | - | MetaCyc_GH5L_310_MONOMER or MetaCyc_GH5L_1605_MONOMER | -
MNXR61799_i | a prolipoprotein + H2O <=> a cleaved lipoprotein signal peptide + lipoprotein | intracellular | 3.4.23.36 | MetaCyc_GH5L_3216_MONOMER | -
MNXR61965_i | keto-D-fructuronate <=> D-glucuronate | intracellular | 5.3.1.12 | MetaCyc_GH5L_3387_MONOMER | -
MNXR64198_i | thioredoxin <=> thioredoxin disulfide + 2 e(-) | intracellular | - | - | -
MNXR8314_i: ATP:nucleoside-diphosphate phosphotransferase | H(+) + ATP + ribonucleoside diphosphate <=> ribonucleoside triphosphate + ADP | intracellular | 2.7.4.6 | MetaCyc_GH5L_1340_MONOMER or MetaCyc_GH5L_3364_MONOMER | -
MNXR24114_i | H(+) + an apo glycine-cleavage complex H protein + lipoate + ATP <=> diphosphate(3-) + AMP + a [glycine-cleavage complex H protein] N6-lipoyl-L-lysine | intracellular | 2.7.7.63 | MetaCyc_GH5L_315_MONOMER | -
MNXR62758_i | AMP + a [glycine-cleavage complex H protein] N6-lipoyl-L-lysine <=> an apo glycine-cleavage complex H protein + lipoyl-AMP(1-) | intracellular | 2.7.7.63 | - | -
MNXR63595_i | AMP + a [lipoyl-carrier protein] N6-lipoyl-L-lysine <=> lipoyl-AMP(1-) + lipoylprotein | intracellular | 2.7.7.63 | MetaCyc_GH5L_315_MONOMER | -
MNXR24844_i | ATP + a tRNA precursor + 2 CTP(3-) <=> 3 diphosphate(3-) + a tRNA containing a 3' CCA end | intracellular | 2.7.7.72 | MetaCyc_GH5L_1402_MONOMER | -
MNXR55232_i | 2-Amino-4-hydroxy-6-hydroxymethyl-7,8-dihydropteridine diphosphate + 4-(β-D-ribofuranosyl)aminobenzene-5'-phosphate <=> 2 H(+) + diphosphate(3-) + 7,8-H2pterin-6-yl-methyl-4-(β-D-ribofuranosyl)aminobenzene 5'-phosphate | intracellular | - | MetaCyc_GH5L_1040_MONOMER | -
MNXR63860_i | H(+) + MoO2-molybdopterin cofactor + GTP <=> diphosphate(3-) + Mo(VI)-molybdopterin guanine dinucleotide | intracellular | 2.7.7.77 | MetaCyc_GH5L_1011_MONOMER | -
MNXR4373_i: diphosphate phosphohydrolase | H(+) + 2 phosphate <=> diphosphate(3-) + H2O | intracellular | 3.6.1.1 | MetaCyc_GH5L_1637_MONOMER or MetaCyc_GH5L_2087_MONOMER or MetaCyc_GH5L_3629_MONOMER | -
MNXR8345_i: Acetyl-CoA:citrate CoA-transferase | citrate + acetyl-CoA(4-) <=> (3S)-citryl-CoA(6-) + acetate | intracellular | 2.8.3.10 | MetaCyc_GH5L_800_MONOMER or MetaCyc_GH5L_2719_MONOMER | -
MNXR3146_i | H(+) + (S)-2-hydroxy-2-ethyl-3-oxobutanoate + NADPH <=> (2R,3R)-2,3-dihydroxy-3-methylpentanoate + NADP(+) | intracellular | 1.1.1.86 | MetaCyc_GH5L_3012_MONOMER | -
MNXR17242_i: D-glucitol:NADP+ oxidoreductase | H(+) + L-sorbopyranose + NADPH <=> D-glucitol + NADP(+) | intracellular | 1.1.1.289 | MetaCyc_GH5L_138_MONOMER | -
MNXR62095_i | H(+) + NADPH + L-sorbose 1-phosphate <=> NADP(+) + D-sorbitol-6-phosphate | intracellular | 1.1.1.- | MetaCyc_GH5L_1140_MONOMER | -
MNXR24381_i | a (1'-hydroxy-3',5'-dioxo-2'-(3''-oxobutanoyl)cyclohexyl)-3,5-dioxohexanethioate-[PKS-acp] + NADPH <=> a (1',5'-dihydroxy-3'-oxo-2'-(3''-oxobutanoyl)cyclohexyl)-3,5-dioxohexanethioate-[PKS-acp] + NADP(+) | intracellular | 1.3.1.- | MetaCyc_GH5L_664_MONOMER or MetaCyc_GH5L_752_MONOMER or MetaCyc_GH5L_1080_MONOMER or MetaCyc_GH5L_2892_MONOMER or MetaCyc_GH5L_3261_MONOMER or MetaCyc_GH5L_3661_MONOMER | -
MNXR62397_i | H(+) + NADPH + beta-D-fructofuranose 6-phosphate(2-) <=> NADP(+) + D-mannitol 1-phosphate | intracellular | 1.1.1.- | MetaCyc_GH5L_3386_MONOMER | -
MNXR37190_i | H(+) + NADH(2-) + beta-D-fructofuranose 6-phosphate(2-) <=> NAD(+) + D-mannitol 1-phosphate | intracellular | 1.1.1.17 | - | -
MNXR23954_i | H(+) + NADH(2-) + a trans hexadecenoyl-[acp] <=> a palmitoyl-[acp] + NAD(+) | intracellular | 1.3.1.9 | - | -
RXN3O-1803 | a palmitoyl-[acp] + a malonyl-[acp] <=> a 3-oxo-stearoyl-[acp] + CO(2) + holo-[acyl-carrier protein] | intracellular | - | - | -
MNXR64020_i | a cis-delta11-3-oxo-C30:1-[acp] + CO(2) + holo-[acyl-carrier protein] <=> a cis-delta9-C28:1-[acp] + a malonyl-[acp] | intracellular | 2.3.1.41 | MetaCyc_GH5L_2727_MONOMER or MetaCyc_GH5L_2730_MONOMER | -
MNXR64045_i | a cis-delta5-C24:1-[acp] + a malonyl-[acp] <=> a cis-delta7-3-oxo-C26:1-[acp] + CO(2) + holo-[acyl-carrier protein] | intracellular | 2.3.1.41 | MetaCyc_GH5L_2727_MONOMER or MetaCyc_GH5L_2730_MONOMER | -
MNXR37885_i | CO(2) + a 3-oxo-palmitoyl-[acp] + holo-[acyl-carrier protein] <=> a myristoyl-[acp] + a malonyl-[acp] | intracellular | 2.3.1.41 | MetaCyc_GH5L_2727_MONOMER or MetaCyc_GH5L_2730_MONOMER | -
MNXR63797_i | H(+) + a myristoyl-[acp] + malonyl-CoA <=> CoA + CO(2) + a 3-oxo-palmitoyl-[acp] | intracellular | 2.3.1.41 | MetaCyc_GH5L_2727_MONOMER or MetaCyc_GH5L_2730_MONOMER | -
MNXR63794_i | H(+) + an octanoyl-[acp] + malonyl-CoA <=> CoA + CO(2) + a 3-oxo-decanoyl-[acp] | intracellular | 2.3.1.41 | MetaCyc_GH5L_2727_MONOMER or MetaCyc_GH5L_2730_MONOMER | -
MNXR37882_i | CO(2) + a 3-oxo-decanoyl-[acp] + holo-[acyl-carrier protein] <=> an octanoyl-[acp] + a malonyl-[acp] | intracellular | 2.3.1.41 | - | -
MNXR23950_i | H(+) + NADH(2-) + a trans oct-2-enoyl-[acp] <=> an octanoyl-[acp] + NAD(+) | intracellular | 1.3.1.9 | - | -
MNXR23953_i | H(+) + NADH(2-) + a trans tetradec-2-enoyl-[acp] <=> a myristoyl-[acp] + NAD(+) | intracellular | 1.3.1.9 | - | -
MNXR23952_i | H(+) + NADH(2-) + a trans dodec-2-enoyl-[acp] <=> a dodecanoyl-[acp] + NAD(+) | intracellular | 1.3.1.9 | - | -
MNXR37884_i | CO(2) + a 3-oxo-myristoyl-[acp] + holo-[acyl-carrier protein] <=> a dodecanoyl-[acp] + a malonyl-[acp] | intracellular | 2.3.1.41 | - | -
MNXR64034_i | a cis-delta11-C30:1-[acp] + a malonyl-[acp] <=> a cis-delta13-3-oxo-C32:1-[acp] + CO(2) + holo-[acyl-carrier protein] | intracellular | 2.3.1.41 | MetaCyc_GH5L_2727_MONOMER or MetaCyc_GH5L_2730_MONOMER | -
MNXR64047_i | a cis-delta13-C32:1-[acp] + a malonyl-[acp] <=> a cis-delta15-3-oxo-C34:1-[acp] + CO(2) + holo-[acyl-carrier protein] | intracellular | 2.3.1.41 | MetaCyc_GH5L_2727_MONOMER or MetaCyc_GH5L_2730_MONOMER | -
MNXR64038_i | a cis-docos-3-enoyl-[acp] + a malonyl-[acp] <=> a cis-delta5-3-oxo-C24:1-[acp] + CO(2) + holo-[acyl-carrier protein] | intracellular | 2.3.1.41 | MetaCyc_GH5L_2727_MONOMER or MetaCyc_GH5L_2730_MONOMER | -
MNXR37881_i | CO(2) + a 3-oxo-octanoyl-[acp] + holo-[acyl-carrier protein] <=> a malonyl-[acp] + a hexanoyl-[acp] | intracellular | 2.3.1.41 | - | -
MNXR24531_i | CoA + CO(2) + a 3-oxo-behenoyl-[acp] <=> icosanoyl-CoA(4-) + a malonyl-[acp] | intracellular | 2.3.1.41 | MetaCyc_GH5L_2727_MONOMER or MetaCyc_GH5L_2730_MONOMER | -
MNXR47463_i | CO(2) + an acetoacetyl-[acp] + holo-[acyl-carrier protein] <=> acetyl-[acyl-carrier protein] + a malonyl-[acp] | intracellular | 2.3.1.41 | - | -
MNXR37883_i | CO(2) + a 3-oxo-dodecanoyl-[acp] + holo-[acyl-carrier protein] <=> a decanoyl-[acp] + a malonyl-[acp] | intracellular | 2.3.1.41 | - | -
MNXR63795_i | H(+) + a decanoyl-[acp] + malonyl-CoA <=> CoA + CO(2) + a 3-oxo-dodecanoyl-[acp] | intracellular | 2.3.1.41 | MetaCyc_GH5L_2727_MONOMER or MetaCyc_GH5L_2730_MONOMER | -
MNXR63793_i | H(+) + a hexanoyl-[acp] + malonyl-CoA <=> CoA + CO(2) + a 3-oxo-octanoyl-[acp] | intracellular | 2.3.1.41 | MetaCyc_GH5L_2727_MONOMER or MetaCyc_GH5L_2730_MONOMER | -
MNXR63796_i | H(+) + a dodecanoyl-[acp] + malonyl-CoA <=> CoA + CO(2) + a 3-oxo-myristoyl-[acp] | intracellular | 2.3.1.41 | MetaCyc_GH5L_2727_MONOMER or MetaCyc_GH5L_2730_MONOMER | -
MNXR63792_i | H(+) + a butyryl-[acp] + malonyl-CoA <=> CoA + CO(2) + a 3-oxo-hexanoyl-[acp] | intracellular | 2.3.1.41 | MetaCyc_GH5L_2727_MONOMER or MetaCyc_GH5L_2730_MONOMER | -
MNXR37880_i | CO(2) + a 3-oxo-hexanoyl-[acp] + holo-[acyl-carrier protein] <=> a butyryl-[acp] + a malonyl-[acp] | intracellular | 2.3.1.41 | - | -
MNXR23948_i | H(+) + NADH(2-) + a crotonyl-[acp] <=> a butyryl-[acp] + NAD(+) | intracellular | 1.3.1.9 | - | -
MNXR23951_i | H(+) + NADH(2-) + a trans-Δ2-decenoyl-[acp] <=> a decanoyl-[acp] + NAD(+) | intracellular | 1.3.1.9 | - | -
MNXR23949_i | H(+) + NADH(2-) + a trans hex-2-enoyl-[acp] <=> a hexanoyl-[acp] + NAD(+) | intracellular | 1.3.1.9 | - | -
MNXR61473_i | H(+) + NADH(2-) + a [lipoyl-carrier protein] N6-lipoyl-L-lysine <=> a [lipoyl-carrier protein] N6-dihydrolipoyl-L-lysine + NAD(+) | intracellular | 1.8.1.4 | MetaCyc_GH5L_316_MONOMER | -
MNXR55548_i: Dihydrolipoamide:NAD+ oxidoreductase | H(+) + NADH(2-) + lipoamide <=> (R)-dihydrolipoamide + NAD(+) | intracellular | 1.8.1.4 | MetaCyc_GH5L_316_MONOMER | -
MNXR22917_i | H(+) + NADH(2-) + a [2-oxoglutarate dehydrogenase E2 protein] N6-lipoyl-L-lysine <=> a [2-oxoglutarate dehydrogenase E2 protein] N6-dihydrolipoyl-L-lysine + NAD(+) | intracellular | 1.8.1.4 | - | -
MNXR23934_i | H(+) + NADH(2-) + a trans-octadec-2-enoyl-[acp] <=> a stearoyl-[acp] + NAD(+) | intracellular | 1.3.1.9 | - | -
MNXR63775_i | H2O + a stearoyl-[acp] <=> H(+) + stearate + holo-[acyl-carrier protein] | intracellular | 3.1.2.14 | - | -
MNXR64018_i | a cis-delta19-C38:1-[acp] + a malonyl-[acp] <=> a cis-delta21-3-oxo-C40:1-[acp] + CO(2) + holo-[acyl-carrier protein] | intracellular | 2.3.1.41 | - | -
MNXR64033_i | a cis-delta7-C26:1-[acp] + a malonyl-[acp] <=> a cis-delta9-3-oxo-C28:1-[acp] + CO(2) + holo-[acyl-carrier protein] | intracellular | 2.3.1.41 | - | -
MNXR62017_i | H(+) + holo-[acyl-carrier protein] + malonyl-CoA <=> CoA + a malonyl-[acp] | intracellular | 2.3.1.39 | MetaCyc_GH5L_2728_MONOMER | -
MNXR62388_i | a 3-oxo-glutaryl-[acp] methyl ester + CoA + CO(2) <=> a malonyl-[acp] + malonyl-CoA methyl ester | intracellular | 2.3.1.180 | - | -
MNXR36778_i | a 3-oxo-cis-vaccenoyl-[acp] + CO(2) + holo-[acyl-carrier protein] <=> a palmitoleoyl-[acp] + a malonyl-[acp] | intracellular | 2.3.1.179 | - | -
MNXR37931_i | a cis-Δ3-decenoyl-[acp] + a malonyl-[acp] <=> a 3-oxo-cis-Δ5-dodecenoyl-[acp] + CO(2) + holo-[acyl-carrier protein] | intracellular | - | - | -
MNXR37887_i | H2O + a palmitoyl-[acp] <=> H(+) + palmitate + holo-[acyl-carrier protein] | intracellular | 3.1.2.14 | - | -
MNXR37479_i | intracellular S0 + holo-[acyl-carrier protein] <=> a perthiol + intracellular S0 | intracellular | - | - | -
MNXR37790_i | a 3-oxo-petroslinoyl-[acp] + CO(2) + holo-[acyl-carrier protein] <=> a Δ4-hexadecenoyl-[acp] + a malonyl-[acp] | intracellular | - | - | -
MNXR24112_i | H(+) + pyruvate + a [pyruvate dehydrogenase E2 protein] N6-lipoyl-L-lysine <=> CO(2) + a [pyruvate dehydrogenase E2 protein] N6-S-acetyldihydrolipoyl-L-lysine | intracellular | 1.2.4.1 | - | -
MNXR62612_i | Thiamine diphosphate + a [pyruvate dehydrogenase E2 protein] N6-S-acetyldihydrolipoyl-L-lysine <=> a [pyruvate dehydrogenase E2 protein] N6-lipoyl-L-lysine + 2-Hydroxyethyl-ThPP | intracellular | - | - | -
MNXR24110_i | H(+) + NADH(2-) + a [pyruvate dehydrogenase E2 protein] N6-lipoyl-L-lysine <=> a [pyruvate dehydrogenase E2 protein] N6-dihydrolipoyl-L-lysine + NAD(+) | intracellular | 1.8.1.4 | - | -
MNXR24111_i | CoA + a [pyruvate dehydrogenase E2 protein] N6-S-acetyldihydrolipoyl-L-lysine <=> a [pyruvate dehydrogenase E2 protein] N6-dihydrolipoyl-L-lysine + acetyl-CoA(4-) | intracellular | 2.3.1.12 | - | -
MNXR4977_i | H(+) + NADH(2-) + D-tagaturonate <=> D-altronate + NAD(+) | intracellular | 1.1.1.58 | MetaCyc_GH5L_3386_MONOMER | -
MNXR56370_i: 2-Acetolactate pyruvate-lyase (carboxylating) | pyruvate + 2-Hydroxyethyl-ThPP <=> H(+) + 2-acetyllactate + Thiamine diphosphate | intracellular | 2.2.1.6 | TREPR_0976 or TREPR_0983 | -
MNXR57101_i | H(+) + AMP + Thiamine diphosphate <=> ATP + thiamine(1+) | intracellular | 2.7.6.2 | MetaCyc_GH5L_1403_MONOMER | -
RXN-13824 | precorrin-6B + S-adenosyl-L-methionine <=> precorrin-7: C44H52N4O14 + S-adenosyl-L-homocysteine + CO(2) + 3 H(+) | intracellular | - | MetaCyc_GH5L_3448_MONOMER | -
MNXR57541_i | H(+) + S-adenosyl-L-homocysteine + N1-methylguanine9 in tRNA <=> guanine9 in tRNA + S-adenosyl-L-methionine | intracellular | 2.1.1.221 | MetaCyc_GH5L_951_MONOMER | -
MNXR57540_i | H(+) + S-adenosyl-L-homocysteine + N1-methylguanine37 in tRNA <=> guanine37 in tRNA + S-adenosyl-L-methionine | intracellular | 2.1.1.228 | MetaCyc_GH5L_951_MONOMER | -
MNXR23690_i | H(+) + menaquinone-7 + S-adenosyl-L-homocysteine <=> demethylmenaquinone-7 + S-adenosyl-L-methionine | intracellular | 2.1.1.163 | MetaCyc_GH5L_835_MONOMER | -
MNXR23710_i | H(+) + S-adenosyl-L-homocysteine + menaquinol-6 <=> S-adenosyl-L-methionine + demethylmenaquinol-6 | intracellular | 2.1.1.163 | MetaCyc_GH5L_835_MONOMER | -
MNXR710_i | H(+) + S-adenosyl-L-homocysteine + menaquinol-8 <=> S-adenosyl-L-methionine + 2-demethylmenaquinol-8 | intracellular | 2.1.1.163 | MetaCyc_GH5L_835_MONOMER | -
RXN-13826 | precorrin-7: C44H52N4O14 + S-adenosyl-L-methionine <=> precorrin-8X(7-) + S-adenosyl-L-homocysteine + 2 H(+) | intracellular | - | - | -
MNXR59168_i: S-adenosyl-L-methionine:tRNA 5-methylaminomethyl-2-thiouridine methyltransferase | H(+) + S-adenosyl-L-homocysteine + tRNA containing 5-methylaminomethyl-2-thiouridylate <=> S-adenosyl-L-methionine + a tRNA containing 5-aminomethyl-2-thiouridine | intracellular | 2.1.1.61 | MetaCyc_GH5L_3592_MONOMER | -
MNXR23192_i | H(+) + HSO(3)(-) <=> HSO(3)(-) | intracellular | - | - | -
MNXR37108_i | a tetrahydrofolate-glutamate + ATP + L-glutamate <=> a tetrahydrofolate-glutamate + ADP + phosphate | intracellular | 6.3.2.17 | MetaCyc_GH5L_974_MONOMER | -
MNXR22734_i | ADP + an N10-formyl-tetrahydrofolate + phosphate <=> a tetrahydrofolate-glutamate + ATP + formate | intracellular | 6.3.4.3 | MetaCyc_GH5L_981_MONOMER | -
MNXR2552_i: glycinamide ribonucleotide transformylase | H(+) + N(2)-formyl-N(1)-(5-phospho-D-ribosyl)glycinamide(2-) + ADP + phosphate <=> ATP + formate + N(1)-(5-phospho-D-ribosyl)glycinamide(1-) | intracellular | 2.1.2.- | - | -
MNXR7342_i: Formyl-L-methionyl peptide amidohydrolase | H2O + formyl-L-methionyl peptide <=> H(+) + formate + methionyl peptide | intracellular | 3.5.1.88 | MetaCyc_GH5L_2825_MONOMER | -
MNXR37935_i | a 5,10-methylene-tetrahydrofolate + ATP + L-glutamate <=> a 5,10-methylene-tetrahydrofolate + ADP + phosphate | intracellular | 6.3.2.17 | - | -
MNXR37110_i | ATP + an N10-formyl-tetrahydrofolate + L-glutamate <=> ADP + an N10-formyl-tetrahydrofolate + phosphate | intracellular | 6.3.2.17 | - | -